One subsystem of ecYeastGEM_Osm (SysBioChalmers/workshops), a genome-scale metabolic model of Saccharomyces cerevisiae S288C: 45 reactions and 26 genes.

- 5'-phosphoribosyl-4-(N-succinocarboxamide)-5-aminoimidazole + 3.7037e-05 prot_Q05911 → AICAR + fumarate in the cytoplasm. adenylosuccinate lyase (AICAR) (No1), encoded by ADE13 [YLR359W].
- AMP + fumarate + 9.5785e-05 prot_Q05911 → adenylo-succinate in the cytoplasm. adenylosuccinate lyase (reversible) (No1), encoded by ADE13 [YLR359W].
- adenylo-succinate + 3.7037e-05 prot_Q05911 → AMP + fumarate in the cytoplasm. adenylosuccinate lyase (No1), encoded by ADE13 [YLR359W].
- fumarate + L-arginine + 9.4805e-08 prot_P04076 → (N(omega)-L-arginino)succinic acid in the cytoplasm. argininosuccinate lyase (reversible) (No1), encoded by ARG4 [YHR018C].
- (N(omega)-L-arginino)succinic acid + 9.4805e-08 prot_P04076 → fumarate + L-arginine in the cytoplasm. argininosuccinate lyase (No1), encoded by ARG4 [YHR018C].
- (N(omega)-L-arginino)succinic acid + AMP + diphosphate + H+ + 1.6101e-05 prot_P22768 → ATP + L-aspartate + L-citrulline in the cytoplasm. argininosuccinate synthase (reversible) (No1), encoded by ARG1 [YOL058W].
- GTP + IMP + L-aspartate + 5.0505e-05 prot_P80210 → adenylo-succinate + GDP + 2 H+ + phosphate in the cytoplasm. adenylosuccinate synthase (No1), encoded by ADE12 [YNL220W].
- ATP + L-aspartate + L-citrulline + 1.6101e-05 prot_P22768 → (N(omega)-L-arginino)succinic acid + AMP + diphosphate + H+ in the cytoplasm. argininosuccinate synthase (No1), encoded by ARG1 [YOL058W].
- ATP + H2O + L-aspartate + L-glutamine → pmet_r_0211 in the cytoplasm. asparagine synthase (glutamine-hydrolysing) (arm), encoded by ASN2 [YGR124W] or ASN1 [YPR145W].
- pmet_r_0211 + 0.0001634 prot_P49090 → AMP + diphosphate + H+ + L-asparagine + L-glutamate in the cytoplasm. asparagine synthase (glutamine-hydrolysing) (No1), encoded by ASN2 [YGR124W].
- H2O + L-asparagine + 8.7078e-05 prot_P38986 → ammonium + L-aspartate in the cytoplasm. L-asparaginase (No1), encoded by ASP1 [YDR321W].
- carbamoyl phosphate + L-aspartate + 6.6613e-07 prot_P07259 → H+ + N-carbamoyl-L-aspartate + phosphate in the cytoplasm. aspartate carbamoyltransferase (No1), encoded by URA2 [YJL130C].
- 2-oxoglutarate + L-aspartate + 8.6266e-07 prot_P23542 → L-glutamate + oxaloacetate in the cytoplasm. aspartate transaminase (No1), encoded by AAT2 [YLR027C].
- H+ + L-glutamate + 4.6874e-06 prot_Q04792 → CO2 + gamma-aminobutyrate in the cytoplasm. glutamate decarboxylase (No1), encoded by GAD1 [YMR250W].
- 2-oxoglutarate + gamma-aminobutyrate + 1.8038e-05 prot_P17649 → L-glutamate + succinic semialdehyde in the cytoplasm. 4-aminobutyrate transaminase (No1), encoded by UGA1 [YGR019W].
- H2O + L-glutamate + NAD + 1.1574e-05 prot_P33327 → 2-oxoglutarate + ammonium + H+ + NADH in the cytoplasm. glutamate dehydrogenase (NAD) (No1), encoded by GDH2 [YDL215C].
- 2-oxoglutarate + ammonium + H+ + NADPH → pmet_r_0471 in the cytoplasm. glutamate dehydrogenase (NADP) (arm), encoded by GDH3 [YAL062W] or GDH1 [YOR375C].
- pmet_r_0471 + 5.2087e-06 prot_P39708 → H2O + L-glutamate + NADP(+) in the cytoplasm. glutamate dehydrogenase (NADP) (No1), encoded by GDH3 [YAL062W].
- ammonium + ATP + L-glutamate + 5.2709e-06 prot_P32288 → ADP + H+ + L-glutamine + phosphate in the cytoplasm. glutamine synthetase (No1), encoded by GLN1 [YPR035W].
- 2 ATP + bicarbonate + H2O + L-glutamine + 1.0443e-07 prot_P07259 + 1.0443e-07 prot_P03965 + 1.0443e-07 prot_P07258 → 2 ADP + carbamoyl phosphate + 2 H+ + L-glutamate + phosphate in the cytoplasm. carbamoyl-phosphate synthase (glutamine-hydrolysing) (No1), encoded by URA2 [YJL130C] and CPA2 [YJR109C] and CPA1 [YOR303W].
- L-glutamate + oxaloacetate + 4.8393e-07 prot_P23542 → 2-oxoglutarate + L-aspartate in the cytoplasm. aspartate transaminase (reversible) (No1), encoded by AAT2 [YLR027C].
- 2-oxoglutarate + H+ + L-glutamine + NADH + 3.9683e-06 prot_Q12680 → 2 L-glutamate + NAD in the cytoplasm. glutamate synthase (NADH2) (No1), encoded by GLT1 [YDL171C].
- 2-oxoglutarate + erythro-4-hydroxy-L-glutamic acid + 8.6266e-07 prot_P23542 → 4-hydroxy-2-oxoglutarate + L-glutamate in the cytoplasm. L-erythro-4-hydroxyglutamate:2-oxoglutarate aminotransferase (No1), encoded by AAT2 [YLR027C].
- D-fructose 6-phosphate + L-glutamine → pmet_r_0477 in the cytoplasm. glutamine-fructose-6-phosphate transaminase (arm), encoded by YMR084W or GFA1 [YKL104C].
- pmet_r_0477 + 7.8247e-06 prot_A2P2R3 → alpha-D-glucosamine 6-phosphate + L-glutamate in the cytoplasm. glutamine-fructose-6-phosphate transaminase (No1), encoded by YMR084W.
- pmet_r_0477 + 7.8247e-06 prot_P14742 → alpha-D-glucosamine 6-phosphate + L-glutamate in the cytoplasm. glutamine-fructose-6-phosphate transaminase (No2), encoded by GFA1 [YKL104C].
- H2O + L-glutamine + PRPP + 4.99481e-06 prot_P04046 → 5-phosphoribosylamine + diphosphate + L-glutamate in the cytoplasm. phosphoribosylpyrophosphate amidotransferase (No1), encoded by ADE4 [YMR300C].
- H2O + NADP(+) + succinic semialdehyde + 1.2291e-05 prot_P38067 → 2 H+ + NADPH + succinate in the cytoplasm. succinate-semialdehyde dehydrogenase (NADP) (No1), encoded by UGA2 [YBR006W].
- pmet_r_0471 + 5.2087e-06 prot_P07262 → H2O + L-glutamate + NADP(+) in the cytoplasm. glutamate dehydrogenase (NADP) (No2), encoded by GDH1 [YOR375C].
- pmet_r_0211 + 0.0001634 prot_P49089 → AMP + diphosphate + H+ + L-asparagine + L-glutamate in the cytoplasm. asparagine synthase (glutamine-hydrolysing) (No2), encoded by ASN1 [YPR145W].
- glyoxylate + L-alanine + 2.1204e-06 prot_P43567 → L-glycine + pyruvate in the cytoplasm. alanine glyoxylate aminotransferase (No1), encoded by AGX1 [YFL030W].
- 1-pyrroline-5-carboxylate [mitochondrion] + 2 H2O [mitochondrion] + NAD [mitochondrion] + 0.00018519 prot_P07275 [cytoplasm] → H+ [mitochondrion] + L-glutamate [mitochondrion] + NADH [mitochondrion]. 1-pyrroline-5-carboxylate dehydrogenase (No1), encoded by PUT2 [YHR037W].
- L-glutamate [mitochondrion] + oxaloacetate [mitochondrion] + 4.8393e-07 prot_Q01802 [cytoplasm] → 2-oxoglutarate [mitochondrion] + L-aspartate [mitochondrion]. aspartate transaminase (No1), encoded by AAT1 [YKL106W].
- 2-oxoglutarate [mitochondrion] + L-alanine [mitochondrion] + 4.5612e-05 prot_P52893 [cytoplasm] → L-glutamate [mitochondrion] + pyruvate [mitochondrion]. L-alanine transaminase (No1), encoded by ALT1 [YLR089C].
- H+ [mitochondrion] + L-glutamate [mitochondrion] + NADH [mitochondrion] + 0.00018519 prot_P07275 [cytoplasm] → 1-pyrroline-5-carboxylate [mitochondrion] + 2 H2O [mitochondrion] + NAD [mitochondrion]. 1-pyrroline-5-carboxylate dehydrogenase (reversible) (No1), encoded by PUT2 [YHR037W].
- L-glutamate [mitochondrion] + pyruvate [mitochondrion] + 3.215e-05 prot_P52893 [cytoplasm] → 2-oxoglutarate [mitochondrion] + L-alanine [mitochondrion]. L-alanine transaminase (reversible) (No1), encoded by ALT1 [YLR089C].
- 2-oxoglutarate [mitochondrion] + erythro-4-hydroxy-L-glutamic acid [mitochondrion] + 8.6266e-07 prot_Q01802 [cytoplasm] → 4-hydroxy-2-oxoglutarate [mitochondrion] + L-glutamate [mitochondrion]. L-erythro-4-hydroxyglutamate:2-oxoglutarate aminotransferase (No1), encoded by AAT1 [YKL106W].
- 2-oxoglutarate [peroxisome] + L-aspartate [peroxisome] + 8.6266e-07 prot_P23542 [cytoplasm] → L-glutamate [peroxisome] + oxaloacetate [peroxisome]. aspartate transaminase (No1), encoded by AAT2 [YLR027C].
- 3-(4-hydroxyphenyl)pyruvate [peroxisome] + L-glutamate [peroxisome] + 4.1459e-07 prot_P23542 [cytoplasm] → 2-oxoglutarate [peroxisome] + L-tyrosine [peroxisome]. tyrosine transaminase (No1), encoded by AAT2 [YLR027C].
- 2-oxoglutarate [peroxisome] + erythro-4-hydroxy-L-glutamic acid [peroxisome] + 8.6266e-07 prot_P23542 [cytoplasm] → 4-hydroxy-2-oxoglutarate [peroxisome] + L-glutamate [peroxisome]. L-erythro-4-hydroxyglutamate:2-oxoglutarate aminotransferase (No1), encoded by AAT2 [YLR027C].
- L-glutamate [peroxisome] + oxaloacetate [peroxisome] + 4.8393e-07 prot_P23542 [cytoplasm] → 2-oxoglutarate [peroxisome] + L-aspartate [peroxisome]. aspartate transaminase (reversible) (No1), encoded by AAT2 [YLR027C].
- 1-pyrroline-3-hydroxy-5-carboxylic acid [mitochondrion] + 2 H2O [mitochondrion] + NAD [mitochondrion] + 0.00018519 prot_P07275 [cytoplasm] → erythro-4-hydroxy-L-glutamic acid [mitochondrion] + H+ [mitochondrion] + NADH [mitochondrion]. L-1-pyrroline-3-hydroxy-5-carboxylate dehydrogenase (No1), encoded by PUT2 [YHR037W].
- erythro-4-hydroxy-L-glutamic acid [mitochondrion] + H+ [mitochondrion] + NADH [mitochondrion] + 0.00018519 prot_P07275 [cytoplasm] → 1-pyrroline-3-hydroxy-5-carboxylic acid [mitochondrion] + 2 H2O [mitochondrion] + NAD [mitochondrion]. L-1-pyrroline-3-hydroxy-5-carboxylate dehydrogenase (reversible) (No1), encoded by PUT2 [YHR037W].
- erythro-4-hydroxy-L-glutamic acid [mitochondrion] + 2 H+ [mitochondrion] + NADH [mitochondrion] + 0.00018519 prot_P07275 [cytoplasm] → H2O [mitochondrion] + L-4-hydroxyglutamic semialdehyde [mitochondrion] + NAD [mitochondrion]. L-4-hydroxyglutamate semialdehyde dehydrogenase (reversible) (No1), encoded by PUT2 [YHR037W].
- H2O [mitochondrion] + L-4-hydroxyglutamic semialdehyde [mitochondrion] + NAD [mitochondrion] + 0.00018519 prot_P07275 [cytoplasm] → erythro-4-hydroxy-L-glutamic acid [mitochondrion] + 2 H+ [mitochondrion] + NADH [mitochondrion]. L-4-hydroxyglutamate semialdehyde dehydrogenase (No1), encoded by PUT2 [YHR037W].

Genes: PUT2, UGA1, ADE13, ADE12, AGX1, ARG4, ARG1, ASN2, ASN1, URA2, AAT2, AAT1, CPA2, CPA1, GAD1, GDH2, GDH3, GDH1, GLT1, GLN1, YMR084W, GFA1, ALT1, ASP1, ADE4, UGA2

Subsystem: Alanine, aspartate and glutamate metabolism